1288121.0 (lanl/friendlyNets): Streptomycin biosynthesis
Organism: Alistipes senegalensis
6 reactions and 12 genes.
The model file names no subsystems; reactions are grouped by the subsystem or pathway that their identifiers have in BiGG, VMH, KEGG or MetaCyc, so a group may be only a fragment of its pathway.

- Glucose-1-phosphate + TTP → PPi + dTDPglucose in the cytosol. dTTP:alpha-D-glucose-1-phosphate thymidylyltransferase (EC 2.7.7.24), encoded by UEA88650.1 or UEA87480.1.
- dTDPglucose → H2O + dTDP-4-oxo-6-deoxy-D-glucose in the cytosol. dTDPglucose 4,6-hydro-lyase (EC 4.2.1.46), encoded by UEA88647.1 or UEA87708.1 or UEA87483.1.
- dTDP-4-oxo-6-deoxy-D-glucose ⇌ dTDP-4-oxo-L-rhamnose in the cytosol. dTDP-4-dehydro-6-deoxy-D-glucose 3,5-epimerase (EC 5.1.3.13), encoded by UEA88649.1 or UEA87481.1.
- dTDP-rhamnose + NADP ⇌ NADPH + H+ + dTDP-4-oxo-L-rhamnose in the cytosol. dTDP-6-deoxy-L-mannose:NADP+ 4-oxidoreductase (EC 1.1.1.133), encoded by UEA88648.1 or UEA87482.1.
- Inositol 3-phosphate + H2O → Phosphate + L-Inositol in the cytosol. 1D-myo-Inositol 3-phosphate phosphohydrolase (EC 3.1.3.25), encoded by UEA87410.1.
- NAD + L-Inositol ⇌ 2-Inosose + NADH + H+ in the cytosol. myo-Inositol:NAD+ 2-oxidoreductase (EC 1.1.1.18), encoded by UEA85950.1 or UEA85952.1.

Genes: UEA88649.1, UEA87481.1, UEA88647.1, UEA87708.1, UEA87483.1, UEA85950.1, UEA85952.1, UEA88650.1, UEA87480.1, UEA87410.1, UEA88648.1, UEA87482.1